# 2-Oxocarboxylic acid metabolism - Corynebacterium massiliense
KEGG pathway cmas01210
Organism: Corynebacterium massiliense (Prokaryotes > Bacteria > Actinomycetota > Corynebacterium)
Genes are placed on KEGG's reference pathway by orthology. The organism may not use every step.
Class: Pathway map

[Citrate cycle, first carbon oxidation, oxaloacetate => 2-oxoglutarate (module M00010, complete in this genome)]
1) Oxaloacetate + Acetyl-CoA => Citrate. Citrate + CoA <=> Acetyl-CoA + H2O + Oxaloacetate (R00351, EC 2.3.3.1, 2.3.3.5). Catalysed by citrate synthase: gltA2 (CMASS_03145); 2-methylcitrate synthase: prpC2 (CMASS_02355).
2) Citrate => Isocitrate. Citrate <=> cis-Aconitate + H2O (R01325, EC 4.2.1.3). Catalysed by aconitate hydratase: acn (CMASS_05470). Then: Isocitrate <=> cis-Aconitate + H2O (R01900, EC 4.2.1.3). Catalysed by aconitate hydratase: acn. Alternatively: Citrate <=> Isocitrate (R01324, EC 4.2.1.3). Catalysed by aconitate hydratase: acn.
3) Isocitrate => 2-Oxoglutarate. Isocitrate + NADP+ <=> Oxalosuccinate + NADPH + H+ (R01899, EC 1.1.1.42). Catalysed by isocitrate dehydrogenase: icd (CMASS_02250). Then: Oxalosuccinate <=> 2-Oxoglutarate + CO2 (R00268, EC 1.1.1.42). Catalysed by isocitrate dehydrogenase: icd. Alternatively: Isocitrate + NADP+ <=> 2-Oxoglutarate + CO2 + NADPH + H+ (R00267, EC 1.1.1.42). Catalysed by isocitrate dehydrogenase: icd.

[Leucine biosynthesis, 2-oxoisovalerate => 2-oxoisocaproate (module M00432, complete in this genome)]
1) 3-Methyl-2-oxobutanoic acid + Acetyl-CoA => alpha-Isopropylmalate. alpha-Isopropylmalate + CoA <=> Acetyl-CoA + 3-Methyl-2-oxobutanoic acid + H2O (R01213, EC 2.3.3.13). Catalysed by 2-isopropylmalate synthase: leuA (CMASS_00835).
2) alpha-Isopropylmalate => (2R,3S)-3-Isopropylmalate. alpha-Isopropylmalate <=> 2-Isopropylmaleate + H2O (R03968, EC 4.2.1.33). Catalysed by 3-isopropylmalate/(R)-2-methylmalate dehydratase large subunit: leuC (CMASS_04725); 3-isopropylmalate/(R)-2-methylmalate dehydratase small subunit: leuD (CMASS_04730). Then: (2R,3S)-3-Isopropylmalate <=> 2-Isopropylmaleate + H2O (R04001, EC 4.2.1.33). Catalysed by 3-isopropylmalate/(R)-2-methylmalate dehydratase large subunit: leuC; 3-isopropylmalate/(R)-2-methylmalate dehydratase small subunit: leuD.
3) (2R,3S)-3-Isopropylmalate => 4-Methyl-2-oxopentanoate. (2R,3S)-3-Isopropylmalate + NAD+ <=> (2S)-2-Isopropyl-3-oxosuccinate + NADH + H+ (R04426, EC 1.1.1.85). Catalysed by 3-isopropylmalate dehydrogenase: leuB (CMASS_04670). Then: 4-Methyl-2-oxopentanoate + CO2 <=> (2S)-2-Isopropyl-3-oxosuccinate (R01652). Non-enzymatic.

[Valine/isoleucine biosynthesis, pyruvate => valine / 2-oxobutanoate => isoleucine (module M00019, partly present)]
1) Pyruvate => (S)-2-Acetolactate. Reaction R00226. No gene is listed for this step.
2) (S)-2-Acetolactate <=> 3-Hydroxy-3-methyl-2-oxobutanoic acid (R05071, EC 1.1.1.86). Catalysed by ketol-acid reductoisomerase: ilvC (CMASS_04650).
3) 3-Hydroxy-3-methyl-2-oxobutanoic acid => (R)-2,3-Dihydroxy-3-methylbutanoate. (R)-2,3-Dihydroxy-3-methylbutanoate + NADP+ <=> 3-Hydroxy-3-methyl-2-oxobutanoic acid + NADPH + H+ (R04440, EC 1.1.1.86). Catalysed by ketol-acid reductoisomerase: ilvC.
* Alternative to steps 2-3: (S)-2-Acetolactate => (R)-2,3-Dihydroxy-3-methylbutanoate. (R)-2,3-Dihydroxy-3-methylbutanoate + NADP+ <=> (S)-2-Acetolactate + NADPH + H+ (R04439, EC 1.1.1.86). Catalysed by ketol-acid reductoisomerase: ilvC.
4) (R)-2,3-Dihydroxy-3-methylbutanoate => 3-Methyl-2-oxobutanoic acid. Reaction R04441. No gene is listed for this step.
5) 3-Methyl-2-oxobutanoic acid <=> L-Valine. L-Valine + 2-Oxoglutarate <=> 3-Methyl-2-oxobutanoic acid + L-Glutamate (R01214, EC 2.6.1.42). Catalysed by branched-chain amino acid aminotransferase: ilvE (CMASS_07230).
6) New starting compound: 2-Oxobutanoate => (S)-2-Aceto-2-hydroxybutanoate. Reaction R08648. No gene is listed for this step.
7) (S)-2-Aceto-2-hydroxybutanoate <=> (R)-3-Hydroxy-3-methyl-2-oxopentanoate (R05069, EC 1.1.1.86). Catalysed by ketol-acid reductoisomerase: ilvC.
8) (R)-3-Hydroxy-3-methyl-2-oxopentanoate => (R)-2,3-Dihydroxy-3-methylpentanoate. (R)-2,3-Dihydroxy-3-methylpentanoate + NADP+ <=> (R)-3-Hydroxy-3-methyl-2-oxopentanoate + NADPH + H+ (R05068, EC 1.1.1.86). Catalysed by ketol-acid reductoisomerase: ilvC.
9) (R)-2,3-Dihydroxy-3-methylpentanoate => (S)-3-Methyl-2-oxopentanoic acid. Reaction R05070. No gene is listed for this step.
10) (S)-3-Methyl-2-oxopentanoic acid <=> L-Isoleucine. L-Isoleucine + 2-Oxoglutarate <=> (S)-3-Methyl-2-oxopentanoic acid + L-Glutamate (R02199, EC 2.6.1.42). Catalysed by branched-chain amino acid aminotransferase: ilvE.

[Isoleucine biosynthesis, pyruvate => 2-oxobutanoate (module M00535, partly present)]
1) Pyruvate => (R)-2-Methylmalate. Reaction R07399. No gene is listed for this step.
2) (R)-2-Methylmalate => 2-Methylmaleate. (R)-2-Methylmalate <=> 2-Methylmaleate + H2O (R03896, EC 4.2.1.35). Catalysed by 3-isopropylmalate/(R)-2-methylmalate dehydratase large subunit: leuC; 3-isopropylmalate/(R)-2-methylmalate dehydratase small subunit: leuD.
3) 2-Methylmaleate => D-erythro-3-Methylmalate. 2-Methylmaleate + H2O <=> D-erythro-3-Methylmalate (R03898, EC 4.2.1.35). Catalysed by 3-isopropylmalate/(R)-2-methylmalate dehydratase large subunit: leuC; 3-isopropylmalate/(R)-2-methylmalate dehydratase small subunit: leuD.
4) D-erythro-3-Methylmalate => 2-Oxobutanoate. 2-Oxobutanoate + CO2 + NADH + H+ <=> D-erythro-3-Methylmalate + NAD+ (R00994, EC 1.1.1.85). Catalysed by 3-isopropylmalate dehydrogenase: leuB.

[Further reactions]
* L-Glutamate => N-Acetyl-L-glutamate. Acetyl-CoA + L-Glutamate <=> CoA + N-Acetyl-L-glutamate (R00259, EC 2.3.1.1). Catalysed by N-acetylglutamate synthase: CMASS_09270.
* L-Aspartate => 4-Phospho-L-aspartate. ATP + L-Aspartate <=> ADP + 4-Phospho-L-aspartate (R00480, EC 2.7.2.4). Catalysed by aspartate kinase: lysC (CMASS_00850).
* 4-Phospho-L-aspartate => L-Aspartate 4-semialdehyde. L-Aspartate 4-semialdehyde + Orthophosphate + NADP+ <=> 4-Phospho-L-aspartate + NADPH + H+ (R02291, EC 1.2.1.11). Catalysed by aspartate-semialdehyde dehydrogenase: asd (CMASS_00875).
* 2-Oxoglutarate <=> L-Glutamate. L-Alanine + 2-Oxoglutarate <=> Pyruvate + L-Glutamate (R00258, EC 2.6.1.2). Catalysed by alanine-synthesizing transaminase: alaA (CMASS_09520).
* 2-Oxoglutarate => Succinyl-CoA. 2-Oxoglutarate + CoA + NAD+ <=> Succinyl-CoA + CO2 + NADH + H+ (R08549, EC 1.2.1.105). Catalysed by dihydrolipoyl dehydrogenase: lpd (CMASS_01145); multifunctional 2-oxoglutarate metabolism enzyme: odhA (CMASS_04140).
* 2-Oxoadipate => Glutaryl-CoA. 2-Oxoadipate + CoA + NAD+ <=> Glutaryl-CoA + CO2 + NADH + H+ (R01933, EC 1.2.1.-). Catalysed by dihydrolipoyl dehydrogenase: lpd.
* Pyruvate => Acetyl-CoA. Pyruvate + CoA + NAD+ <=> Acetyl-CoA + CO2 + NADH + H+ (R00209, EC 1.2.1.104). Catalysed by pyruvate dehydrogenase E1 component: aceE (CMASS_07420); dihydrolipoyl dehydrogenase: lpd; pyruvate dehydrogenase E2 component (dihydrolipoyllysine-residue acetyltransferase): aceF (CMASS_07245).
* 3-Methyl-2-oxobutanoic acid => 2-Methylpropanoyl-CoA. 3-Methyl-2-oxobutanoic acid + CoA + NAD+ <=> 2-Methylpropanoyl-CoA + CO2 + NADH + H+ (R01210, EC 1.2.1.25). Catalysed by dihydrolipoyl dehydrogenase: lpd.
* 2-Oxobutanoate <=> (S)-2-Aminobutanoate. (S)-2-Aminobutanoate + 2-Oxoglutarate <=> 2-Oxobutanoate + L-Glutamate (R10991, EC 2.6.1.42). Catalysed by branched-chain amino acid aminotransferase: ilvE.
* (S)-3-Methyl-2-oxopentanoic acid => (S)-2-Methylbutanoyl-CoA. (S)-3-Methyl-2-oxopentanoic acid + CoA + NAD+ <=> (S)-2-Methylbutanoyl-CoA + CO2 + NADH + H+ (R03171, EC 1.2.1.25). Catalysed by dihydrolipoyl dehydrogenase: lpd.
* alpha-Isopropylmalate => (2R,3S)-3-Isopropylmalate. (2R,3S)-3-Isopropylmalate <=> alpha-Isopropylmalate (R10170, EC 4.2.1.33). Catalysed by 3-isopropylmalate/(R)-2-methylmalate dehydratase large subunit: leuC; 3-isopropylmalate/(R)-2-methylmalate dehydratase small subunit: leuD.
* (2R,3S)-3-Isopropylmalate => 4-Methyl-2-oxopentanoate. (2R,3S)-3-Isopropylmalate + NAD+ <=> 4-Methyl-2-oxopentanoate + CO2 + NADH + H+ (R10052, EC 1.1.1.85). Catalysed by 3-isopropylmalate dehydrogenase: leuB.
* 4-Methyl-2-oxopentanoate <=> L-Leucine. L-Leucine + 2-Oxoglutarate <=> 4-Methyl-2-oxopentanoate + L-Glutamate (R01090, EC 2.6.1.42). Catalysed by branched-chain amino acid aminotransferase: ilvE.
* 4-Methyl-2-oxopentanoate => 3-Methylbutanoyl-CoA. 4-Methyl-2-oxopentanoate + CoA + NAD+ <=> 3-Methylbutanoyl-CoA + CO2 + NADH + H+ (R01651, EC 1.2.1.25). Catalysed by dihydrolipoyl dehydrogenase: lpd.
* 2-(2'-Methylthio)ethylmalic acid <=> 3-(2'-Methylthio)ethylmalic acid (R08620, EC 4.2.1.170). Catalysed by 3-isopropylmalate/(R)-2-methylmalate dehydratase large subunit: leuC.
* Links 2-Oxo-5-methylthiopentanoic acid and Homomethionine. 2-Oxo-5-methylthiopentanoic acid + L-Amino acid <=> Homomethionine + 2-Oxo acid (R08622, EC 2.6.1.-). Catalysed by branched-chain amino acid aminotransferase: ilvE.
* 2-(3'-Methylthio)propylmalic acid <=> 3-(3'-Methylthio)propylmalic acid (R08624, EC 4.2.1.170). Catalysed by 3-isopropylmalate/(R)-2-methylmalate dehydratase large subunit: leuC.
* Links 2-Oxo-6-methylthiohexanoic acid and Dihomomethionine. 2-Oxo-6-methylthiohexanoic acid + L-Amino acid <=> Dihomomethionine + 2-Oxo acid (R08626, EC 2.6.1.-). Catalysed by branched-chain amino acid aminotransferase: ilvE.
* 2-(4'-Methylthio)butylmalic acid <=> 3-(4'-Methylthio)butylmalic acid (R08628, EC 4.2.1.170). Catalysed by 3-isopropylmalate/(R)-2-methylmalate dehydratase large subunit: leuC.
* 2-(5'-Methylthio)pentylmalic acid <=> 3-(5'-Methylthio)pentylmalic acid (R08634, EC 4.2.1.170). Catalysed by 3-isopropylmalate/(R)-2-methylmalate dehydratase large subunit: leuC.
* 2-(6'-Methylthio)hexylmalic acid <=> 3-(6'-Methylthio)hexylmalic acid (R08641, EC 4.2.1.170). Catalysed by 3-isopropylmalate/(R)-2-methylmalate dehydratase large subunit: leuC.
* 2-(7'-Methylthio)heptylmalic acid <=> 3-(7'-Methylthio)heptylmalic acid (R08645, EC 4.2.1.170). Catalysed by 3-isopropylmalate/(R)-2-methylmalate dehydratase large subunit: leuC.

[Modules complete in this genome]
* Citrate cycle, first carbon oxidation, oxaloacetate => 2-oxoglutarate (M00010)
* Citrate cycle, second carbon oxidation, 2-oxoglutarate => oxaloacetate (M00011)
* Leucine biosynthesis, 2-oxoisovalerate => 2-oxoisocaproate (M00432)
* Pyruvate oxidation, pyruvate => acetyl-CoA (M00307)
